linamarin degradation in an organism or community that the file does not name
Subsystem of filtered-Reactions.tbl (DriesClose/Validation-PaRMMoSaHN), a genome-scale metabolic model of an organism or community that the file does not name. It holds 15 reactions and 2 genes.

1. cellobiose glucohydrolase, EC 3.2.1.21
   H2O + CELB → 2 beta-D-Glucose  (cytosol)
   Genes: KMAKEL_01810 or KMAKEL_02920

2. cellobiose glucohydrolase, EC 3.2.1.21
   H2O + CELB → 2 D-Glucose  (cytosol)
   Genes: KMAKEL_01810 or KMAKEL_02920

3. beta-glucosidase (methyl-alpha-D-glucoside), EC 3.2.1.21
   H2O + alpha-Methyl-D-glucoside ⇌ D-Glucose + Methanol  (cytosol)
   Genes: KMAKEL_01810 or KMAKEL_02920

4. beta-glucosidase, EC 3.2.1.21
   H2O + beta-Methylglucoside ⇌ D-Glucose + Methanol  (cytosol)
   Genes: KMAKEL_01810 or KMAKEL_02920

5. beta-D-Glucosyl-2-coumarinate glucohydrolase, EC 3.2.1.21
   H2O + beta-D-Glucosyl-2-coumarinate → D-Glucose + 2-Coumarinate  (cytosol)
   Genes: KMAKEL_01810 or KMAKEL_02920

6. D-Glucoside glucohydrolase, EC 3.2.1.21
   H2O + D-Glucoside → D-Glucose + ROH  (cytosol)
   Genes: KMAKEL_01810 or KMAKEL_02920

7. Cyanoglycoside glucohydrolase, EC 3.2.1.21
   H2O + Cyanoglycoside → D-Glucose + Cyanohydrin  (cytosol)
   Genes: KMAKEL_01810 or KMAKEL_02920

8. cellobiose glucohydrolase, EC 3.2.1.21
   H2O + beta-Cellobiose → 2 beta-D-Glucose  (cytosol)
   Genes: KMAKEL_01810 or KMAKEL_02920

9. cellobiose glucohydrolase, EC 3.2.1.21
   H2O + alpha-Cellobiose → 2 ALPHA-D-GLUCOSE  (cytosol)
   Genes: KMAKEL_01810 or KMAKEL_02920

10. Cyanoglycoside glucohydrolase, EC 3.2.1.21
   H2O + Cyanoglycoside → beta-D-Glucose + Cyanohydrin  (cytosol)
   Genes: KMAKEL_01810 or KMAKEL_02920

11. Cyanoglycoside glucohydrolase, EC 3.2.1.21
   H2O + Cyanoglycoside → Cyanohydrin + ALPHA-D-GLUCOSE  (cytosol)
   Genes: KMAKEL_01810 or KMAKEL_02920

12. beta-D-Glucosyl-2-coumarinate glucohydrolase, EC 3.2.1.21
   H2O + beta-D-Glucosyl-2-coumarinate → beta-D-Glucose + 2-Coumarinate  (cytosol)
   Genes: KMAKEL_01810 or KMAKEL_02920

13. beta-D-Glucosyl-2-coumarinate glucohydrolase, EC 3.2.1.21
   H2O + beta-D-Glucosyl-2-coumarinate → 2-Coumarinate + ALPHA-D-GLUCOSE  (cytosol)
   Genes: KMAKEL_01810 or KMAKEL_02920

14. 1,4-beta-D-Glucan glucohydrolase, EC 3.2.1.21
   H2O + Cellulose → beta-D-Glucose  (cytosol)
   Genes: KMAKEL_01810 or KMAKEL_02920

15. Extracellular cellulose degradation, EC 3.2.1.21
   499 H2O + Cellulose-e0 → 500 D-Glucose  (extracellular space)
   Genes: KMAKEL_01810 or KMAKEL_02920